nitrate reduction IX (dissimilatory) in an organism or community that the file does not name
Subsystem of filtered-Reactions.tbl (DriesClose/Validation-PaRMMoSaHN), a genome-scale metabolic model of an organism or community that the file does not name. It holds 7 reactions and 1 gene.

- Glycerol-3-phosphate + Menaquinone 7 -> Glycerone-phosphate + mql7 in the cytosol. glycerol-3-phosphate dehydrogenase (menaquinone 7) (EC 1.1.5.3), encoded by MAHDIM_07115.
- Glycerol-3-phosphate + Ubiquinone-8 -> Glycerone-phosphate + Ubiquinol-8 in the cytosol. sn-glycerol 3-phosphate:ubiquinone-8 oxidoreductase (EC 1.1.5.3), encoded by MAHDIM_07115.
- Glycerol-3-phosphate + Menaquinone 8 -> Glycerone-phosphate + Menaquinol 8 in the cytosol. glycerol-3-phosphate dehydrogenase (menaquinone-8) (EC 1.1.5.3), encoded by MAHDIM_07115.
- Glycerol-3-phosphate + 2-Demethylmenaquinone 8 -> Glycerone-phosphate + 2-Demethylmenaquinol 8 in the cytosol. anaerobic glycerol-3-phosphate dehydrogenase (EC 1.1.5.3), encoded by MAHDIM_07115.
- Glycerol-3-phosphate + methylmenaquinone 7 -> Glycerone-phosphate + methymenaquinol 7 in the cytosol. glycerol-3-phosphate dehydrogenase (methylmenaquinone 7) (EC 1.1.5.3), encoded by MAHDIM_07115.
- Glycerol-3-phosphate + Q -> Glycerone-phosphate + QH2 in the cytosol. sn-glycerol 3-phosphate:ubiquinone oxidoreductase (EC 1.1.5.3), encoded by MAHDIM_07115.
- Glycerol-3-phosphate + Chinone -> Glycerone-phosphate + Quinol in the cytosol. sn-glycerol 3-phosphate:quinone oxidoreductase (EC 1.1.5.3), encoded by MAHDIM_07115.